One subsystem of model_uvarum (saranicolesousa/S4WC), a genome-scale metabolic model of an organism or community that the file does not name: 4 reactions and 3 genes.
The model file names no subsystems; reactions are grouped by the subsystem or pathway that their identifiers have in BiGG, VMH, KEGG or MetaCyc, so a group may be only a fragment of its pathway.

- Allantoin + H2O ⇌ Allantoate + H+ in the cytosol. Allantoinase (EC 3.5.2.5), encoded by DAL1 [GMM41120.1].
- H2O + 2 H+ + (-)-Ureidoglycolate → CO2 + Glyoxylate + 2 Ammonium in the cytosol. Ureidoglycolate hydrolase (EC 3.5.3.19, 3.5.1.116), encoded by GMM41801.1.
- ATP + Bicarbonate + Urea ⇌ ADP + Allophanate + H+ + Phosphate in the cytosol. Urea carboxylase (EC 6.3.4.6), encoded by DUR1,2 [GMM39784.1].
- Allophanate + H2O + 3 H+ → 2 CO2 + 2 Ammonium in the cytosol. Allophanate hydrolase (EC 3.5.1.54), encoded by DUR1,2 [GMM39784.1].

Subsystem: Nitrogen metabolism